modelSCE_PH20 (edkerk/pcSecYeastSpecies): Transport (part 7 of 40)
Organism: Saccharomyces cerevisiae S288C
9745 reactions and 290 genes.
The model file names no subsystems; reactions are grouped by the subsystem or pathway that their identifiers have in BiGG, VMH, KEGG or MetaCyc, so a group may be only a fragment of its pathway.

1267. phosphate transport, mitochondrion-mitochondrial membrane
   phosphate [mitochondrial membrane] => phosphate [mitochondrion]
   Genes: PIC2

1268. phosphate transport, mitochondrion-mitochondrial membrane
   phosphate [mitochondrion] => phosphate [mitochondrial membrane]
   Genes: MIR1

1269. phosphate transport, mitochondrion-mitochondrial membrane
   phosphate [mitochondrial membrane] => phosphate [mitochondrion]
   Genes: MIR1

1270. phosphate transport, mitochondrion-mitochondrial membrane
   phosphate [mitochondrion] => phosphate [mitochondrial membrane]
   Genes: DIC1

1271. phosphate transport, mitochondrion-mitochondrial membrane
   phosphate [mitochondrial membrane] => phosphate [mitochondrion]
   Genes: DIC1

1272. diphosphate transport, mitochondrion-mitochondrial membrane
   diphosphate [mitochondrion] <=> diphosphate [mitochondrial membrane]

1273. ergosteryl palmitoleate [endoplasmic reticulum membrane] SLIME rxn
   ergosteryl palmitoleate [endoplasmic reticulum membrane] => 0.254413 C16:1 chain [cytoplasm] + 0.633054 ergosterol ester backbone [endoplasmic reticulum membrane]

1274. ergosterol ester transport, ER membrane-cytoplasm
   ergosterol ester backbone [endoplasmic reticulum membrane] <=> ergosterol ester backbone [cytoplasm]

1275. ergosteryl oleate [endoplasmic reticulum membrane] SLIME rxn
   ergosteryl oleate [endoplasmic reticulum membrane] => 0.282467 C18:1 chain [cytoplasm] + 0.661108 ergosterol ester backbone [endoplasmic reticulum membrane]

1276. phosphatidylcholine (1-16:0, 2-16:1) [endoplasmic reticulum membrane] SLIME rxn
   phosphatidylcholine (1-16:0, 2-16:1) [endoplasmic reticulum membrane] => 0.256429 C16:0 chain [cytoplasm] + 0.254413 C16:1 chain [cytoplasm] + 0.732035 phosphatidylcholine backbone [endoplasmic reticulum membrane]

1277. phosphatidylcholine transport, ER membrane-cytoplasm
   phosphatidylcholine backbone [endoplasmic reticulum membrane] <=> phosphatidylcholine backbone [cytoplasm]

1278. phosphatidylcholine (1-16:1, 2-16:1) [endoplasmic reticulum membrane] SLIME rxn
   phosphatidylcholine (1-16:1, 2-16:1) [endoplasmic reticulum membrane] => 0.508826 C16:1 chain [cytoplasm] + 0.730019 phosphatidylcholine backbone [endoplasmic reticulum membrane]

1279. phosphatidylcholine (1-18:0, 2-16:1) [endoplasmic reticulum membrane] SLIME rxn
   phosphatidylcholine (1-18:0, 2-16:1) [endoplasmic reticulum membrane] => 0.284483 C18:0 chain [cytoplasm] + 0.254413 C16:1 chain [cytoplasm] + 0.744089 phosphatidylcholine backbone [endoplasmic reticulum membrane]

1280. phosphatidylcholine (1-18:1, 2-16:1) [endoplasmic reticulum membrane] SLIME rxn
   phosphatidylcholine (1-18:1, 2-16:1) [endoplasmic reticulum membrane] => 0.254413 C16:1 chain [cytoplasm] + 0.282467 C18:1 chain [cytoplasm] + 0.742074 phosphatidylcholine backbone [endoplasmic reticulum membrane]

1281. phosphatidylcholine (1-16:0, 2-18:1) [endoplasmic reticulum membrane] SLIME rxn
   phosphatidylcholine (1-16:0, 2-18:1) [endoplasmic reticulum membrane] => 0.256429 C16:0 chain [cytoplasm] + 0.282467 C18:1 chain [cytoplasm] + 0.760089 phosphatidylcholine backbone [endoplasmic reticulum membrane]

1282. phosphatidylcholine (1-16:1, 2-18:1) [endoplasmic reticulum membrane] SLIME rxn
   phosphatidylcholine (1-16:1, 2-18:1) [endoplasmic reticulum membrane] => 0.254413 C16:1 chain [cytoplasm] + 0.282467 C18:1 chain [cytoplasm] + 0.758073 phosphatidylcholine backbone [endoplasmic reticulum membrane]

1283. phosphatidylcholine (1-18:0, 2-18:1) [endoplasmic reticulum membrane] SLIME rxn
   phosphatidylcholine (1-18:0, 2-18:1) [endoplasmic reticulum membrane] => 0.284483 C18:0 chain [cytoplasm] + 0.282467 C18:1 chain [cytoplasm] + 0.772143 phosphatidylcholine backbone [endoplasmic reticulum membrane]

1284. phosphatidylcholine (1-18:1, 2-18:1) [endoplasmic reticulum membrane] SLIME rxn
   phosphatidylcholine (1-18:1, 2-18:1) [endoplasmic reticulum membrane] => 0.564934 C18:1 chain [cytoplasm] + 0.770127 phosphatidylcholine backbone [endoplasmic reticulum membrane]

1285. triglyceride (1-16:0, 2-16:1, 3-16:0) [endoplasmic reticulum membrane] SLIME rxn
   triglyceride (1-16:0, 2-16:1, 3-16:0) [endoplasmic reticulum membrane] => 0.512858 C16:0 chain [cytoplasm] + 0.254413 C16:1 chain [cytoplasm] + 0.80532 triglyceride backbone [endoplasmic reticulum membrane]

1286. triglyceride transport, ER membrane-cytoplasm
   triglyceride backbone [endoplasmic reticulum membrane] <=> triglyceride backbone [cytoplasm]

1287. triglyceride (1-16:0, 2-18:1, 3-16:0) [endoplasmic reticulum membrane] SLIME rxn
   triglyceride (1-16:0, 2-18:1, 3-16:0) [endoplasmic reticulum membrane] => 0.512858 C16:0 chain [cytoplasm] + 0.282467 C18:1 chain [cytoplasm] + 0.833373 triglyceride backbone [endoplasmic reticulum membrane]

1288. triglyceride (1-16:1, 2-16:1, 3-16:0) [endoplasmic reticulum membrane] SLIME rxn
   triglyceride (1-16:1, 2-16:1, 3-16:0) [endoplasmic reticulum membrane] => 0.256429 C16:0 chain [cytoplasm] + 0.508826 C16:1 chain [cytoplasm] + 0.803304 triglyceride backbone [endoplasmic reticulum membrane]

1289. triglyceride (1-16:1, 2-18:1, 3-16:0) [endoplasmic reticulum membrane] SLIME rxn
   triglyceride (1-16:1, 2-18:1, 3-16:0) [endoplasmic reticulum membrane] => 0.256429 C16:0 chain [cytoplasm] + 0.254413 C16:1 chain [cytoplasm] + 0.282467 C18:1 chain [cytoplasm] + 0.831358 triglyceride backbone [endoplasmic reticulum membrane]

1290. triglyceride (1-18:0, 2-16:1, 3-16:0) [endoplasmic reticulum membrane] SLIME rxn
   triglyceride (1-18:0, 2-16:1, 3-16:0) [endoplasmic reticulum membrane] => 0.284483 C18:0 chain [cytoplasm] + 0.256429 C16:0 chain [cytoplasm] + 0.254413 C16:1 chain [cytoplasm] + 0.833373 triglyceride backbone [endoplasmic reticulum membrane]

1291. triglyceride (1-18:0, 2-18:1, 3-16:0) [endoplasmic reticulum membrane] SLIME rxn
   triglyceride (1-18:0, 2-18:1, 3-16:0) [endoplasmic reticulum membrane] => 0.284483 C18:0 chain [cytoplasm] + 0.256429 C16:0 chain [cytoplasm] + 0.282467 C18:1 chain [cytoplasm] + 0.861427 triglyceride backbone [endoplasmic reticulum membrane]

1292. triglyceride (1-18:1, 2-16:1, 3-16:0) [endoplasmic reticulum membrane] SLIME rxn
   triglyceride (1-18:1, 2-16:1, 3-16:0) [endoplasmic reticulum membrane] => 0.256429 C16:0 chain [cytoplasm] + 0.254413 C16:1 chain [cytoplasm] + 0.282467 C18:1 chain [cytoplasm] + 0.831358 triglyceride backbone [endoplasmic reticulum membrane]

1293. triglyceride (1-18:1, 2-18:1, 3-16:0) [endoplasmic reticulum membrane] SLIME rxn
   triglyceride (1-18:1, 2-18:1, 3-16:0) [endoplasmic reticulum membrane] => 0.256429 C16:0 chain [cytoplasm] + 0.564934 C18:1 chain [cytoplasm] + 0.859411 triglyceride backbone [endoplasmic reticulum membrane]

1294. triglyceride (1-16:0, 2-16:1, 3-16:1) [endoplasmic reticulum membrane] SLIME rxn
   triglyceride (1-16:0, 2-16:1, 3-16:1) [endoplasmic reticulum membrane] => 0.256429 C16:0 chain [cytoplasm] + 0.508826 C16:1 chain [cytoplasm] + 0.803304 triglyceride backbone [endoplasmic reticulum membrane]

1295. triglyceride (1-16:0, 2-18:1, 3-16:1) [endoplasmic reticulum membrane] SLIME rxn
   triglyceride (1-16:0, 2-18:1, 3-16:1) [endoplasmic reticulum membrane] => 0.256429 C16:0 chain [cytoplasm] + 0.254413 C16:1 chain [cytoplasm] + 0.282467 C18:1 chain [cytoplasm] + 0.831358 triglyceride backbone [endoplasmic reticulum membrane]

1296. triglyceride (1-16:1, 2-16:1, 3-16:1) [endoplasmic reticulum membrane] SLIME rxn
   triglyceride (1-16:1, 2-16:1, 3-16:1) [endoplasmic reticulum membrane] => 0.763239 C16:1 chain [cytoplasm] + 0.801288 triglyceride backbone [endoplasmic reticulum membrane]

1297. triglyceride (1-16:1, 2-18:1, 3-16:1) [endoplasmic reticulum membrane] SLIME rxn
   triglyceride (1-16:1, 2-18:1, 3-16:1) [endoplasmic reticulum membrane] => 0.508826 C16:1 chain [cytoplasm] + 0.282467 C18:1 chain [cytoplasm] + 0.829342 triglyceride backbone [endoplasmic reticulum membrane]

1298. triglyceride (1-18:0, 2-16:1, 3-16:1) [endoplasmic reticulum membrane] SLIME rxn
   triglyceride (1-18:0, 2-16:1, 3-16:1) [endoplasmic reticulum membrane] => 0.284483 C18:0 chain [cytoplasm] + 0.508826 C16:1 chain [cytoplasm] + 0.831358 triglyceride backbone [endoplasmic reticulum membrane]

1299. triglyceride (1-18:0, 2-18:1, 3-16:1) [endoplasmic reticulum membrane] SLIME rxn
   triglyceride (1-18:0, 2-18:1, 3-16:1) [endoplasmic reticulum membrane] => 0.284483 C18:0 chain [cytoplasm] + 0.254413 C16:1 chain [cytoplasm] + 0.282467 C18:1 chain [cytoplasm] + 0.859411 triglyceride backbone [endoplasmic reticulum membrane]

1300. triglyceride (1-18:1, 2-16:1, 3-16:1) [endoplasmic reticulum membrane] SLIME rxn
   triglyceride (1-18:1, 2-16:1, 3-16:1) [endoplasmic reticulum membrane] => 0.508826 C16:1 chain [cytoplasm] + 0.282467 C18:1 chain [cytoplasm] + 0.829342 triglyceride backbone [endoplasmic reticulum membrane]

1301. triglyceride (1-18:1, 2-18:1, 3-16:1) [endoplasmic reticulum membrane] SLIME rxn
   triglyceride (1-18:1, 2-18:1, 3-16:1) [endoplasmic reticulum membrane] => 0.254413 C16:1 chain [cytoplasm] + 0.564934 C18:1 chain [cytoplasm] + 0.857395 triglyceride backbone [endoplasmic reticulum membrane]

1302. triglyceride (1-16:0, 2-16:1, 3-18:0) [endoplasmic reticulum membrane] SLIME rxn
   triglyceride (1-16:0, 2-16:1, 3-18:0) [endoplasmic reticulum membrane] => 0.284483 C18:0 chain [cytoplasm] + 0.256429 C16:0 chain [cytoplasm] + 0.254413 C16:1 chain [cytoplasm] + 0.833373 triglyceride backbone [endoplasmic reticulum membrane]

1303. triglyceride (1-16:0, 2-18:1, 3-18:0) [endoplasmic reticulum membrane] SLIME rxn
   triglyceride (1-16:0, 2-18:1, 3-18:0) [endoplasmic reticulum membrane] => 0.284483 C18:0 chain [cytoplasm] + 0.256429 C16:0 chain [cytoplasm] + 0.282467 C18:1 chain [cytoplasm] + 0.861427 triglyceride backbone [endoplasmic reticulum membrane]

1304. triglyceride (1-16:1, 2-16:1, 3-18:0) [endoplasmic reticulum membrane] SLIME rxn
   triglyceride (1-16:1, 2-16:1, 3-18:0) [endoplasmic reticulum membrane] => 0.284483 C18:0 chain [cytoplasm] + 0.508826 C16:1 chain [cytoplasm] + 0.831358 triglyceride backbone [endoplasmic reticulum membrane]

1305. triglyceride (1-16:1, 2-18:1, 3-18:0) [endoplasmic reticulum membrane] SLIME rxn
   triglyceride (1-16:1, 2-18:1, 3-18:0) [endoplasmic reticulum membrane] => 0.284483 C18:0 chain [cytoplasm] + 0.254413 C16:1 chain [cytoplasm] + 0.282467 C18:1 chain [cytoplasm] + 0.859411 triglyceride backbone [endoplasmic reticulum membrane]

1306. triglyceride (1-18:0, 2-16:1, 3-18:0) [endoplasmic reticulum membrane] SLIME rxn
   triglyceride (1-18:0, 2-16:1, 3-18:0) [endoplasmic reticulum membrane] => 0.568965 C18:0 chain [cytoplasm] + 0.254413 C16:1 chain [cytoplasm] + 0.861427 triglyceride backbone [endoplasmic reticulum membrane]

1307. triglyceride (1-18:0, 2-18:1, 3-18:0) [endoplasmic reticulum membrane] SLIME rxn
   triglyceride (1-18:0, 2-18:1, 3-18:0) [endoplasmic reticulum membrane] => 0.568965 C18:0 chain [cytoplasm] + 0.282467 C18:1 chain [cytoplasm] + 0.889481 triglyceride backbone [endoplasmic reticulum membrane]

1308. triglyceride (1-18:1, 2-16:1, 3-18:0) [endoplasmic reticulum membrane] SLIME rxn
   triglyceride (1-18:1, 2-16:1, 3-18:0) [endoplasmic reticulum membrane] => 0.284483 C18:0 chain [cytoplasm] + 0.254413 C16:1 chain [cytoplasm] + 0.282467 C18:1 chain [cytoplasm] + 0.859411 triglyceride backbone [endoplasmic reticulum membrane]

1309. triglyceride (1-18:1, 2-18:1, 3-18:0) [endoplasmic reticulum membrane] SLIME rxn
   triglyceride (1-18:1, 2-18:1, 3-18:0) [endoplasmic reticulum membrane] => 0.284483 C18:0 chain [cytoplasm] + 0.564934 C18:1 chain [cytoplasm] + 0.887465 triglyceride backbone [endoplasmic reticulum membrane]

1310. triglyceride (1-16:0, 2-16:1, 3-18:1) [endoplasmic reticulum membrane] SLIME rxn
   triglyceride (1-16:0, 2-16:1, 3-18:1) [endoplasmic reticulum membrane] => 0.256429 C16:0 chain [cytoplasm] + 0.254413 C16:1 chain [cytoplasm] + 0.282467 C18:1 chain [cytoplasm] + 0.831358 triglyceride backbone [endoplasmic reticulum membrane]

1311. triglyceride (1-16:0, 2-18:1, 3-18:1) [endoplasmic reticulum membrane] SLIME rxn
   triglyceride (1-16:0, 2-18:1, 3-18:1) [endoplasmic reticulum membrane] => 0.256429 C16:0 chain [cytoplasm] + 0.564934 C18:1 chain [cytoplasm] + 0.859411 triglyceride backbone [endoplasmic reticulum membrane]

1312. triglyceride (1-16:1, 2-16:1, 3-18:1) [endoplasmic reticulum membrane] SLIME rxn
   triglyceride (1-16:1, 2-16:1, 3-18:1) [endoplasmic reticulum membrane] => 0.508826 C16:1 chain [cytoplasm] + 0.282467 C18:1 chain [cytoplasm] + 0.829342 triglyceride backbone [endoplasmic reticulum membrane]

1313. triglyceride (1-16:1, 2-18:1, 3-18:1) [endoplasmic reticulum membrane] SLIME rxn
   triglyceride (1-16:1, 2-18:1, 3-18:1) [endoplasmic reticulum membrane] => 0.254413 C16:1 chain [cytoplasm] + 0.564934 C18:1 chain [cytoplasm] + 0.857395 triglyceride backbone [endoplasmic reticulum membrane]

1314. triglyceride (1-18:0, 2-16:1, 3-18:1) [endoplasmic reticulum membrane] SLIME rxn
   triglyceride (1-18:0, 2-16:1, 3-18:1) [endoplasmic reticulum membrane] => 0.284483 C18:0 chain [cytoplasm] + 0.254413 C16:1 chain [cytoplasm] + 0.282467 C18:1 chain [cytoplasm] + 0.859411 triglyceride backbone [endoplasmic reticulum membrane]

1315. triglyceride (1-18:0, 2-18:1, 3-18:1) [endoplasmic reticulum membrane] SLIME rxn
   triglyceride (1-18:0, 2-18:1, 3-18:1) [endoplasmic reticulum membrane] => 0.284483 C18:0 chain [cytoplasm] + 0.564934 C18:1 chain [cytoplasm] + 0.887465 triglyceride backbone [endoplasmic reticulum membrane]

1316. triglyceride (1-18:1, 2-16:1, 3-18:1) [endoplasmic reticulum membrane] SLIME rxn
   triglyceride (1-18:1, 2-16:1, 3-18:1) [endoplasmic reticulum membrane] => 0.254413 C16:1 chain [cytoplasm] + 0.564934 C18:1 chain [cytoplasm] + 0.857395 triglyceride backbone [endoplasmic reticulum membrane]

1317. triglyceride (1-18:1, 2-18:1, 3-18:1) [endoplasmic reticulum membrane] SLIME rxn
   triglyceride (1-18:1, 2-18:1, 3-18:1) [endoplasmic reticulum membrane] => 0.8474 C18:1 chain [cytoplasm] + 0.885449 triglyceride backbone [endoplasmic reticulum membrane]

1318. heme a transport
   heme a [mitochondrion] <=> heme a [cytoplasm]

1319. ceramide-1 (C24) [Golgi] SLIME rxn
   ceramide-1 (C24) [Golgi] => 0.284483 C18:0 chain [cytoplasm] + 0.368644 C24:0 chain [cytoplasm] + 0.652142 ceramide backbone [Golgi]

1320. ceramide-1 (C26) [Golgi] SLIME rxn
   ceramide-1 (C26) [Golgi] => 0.284483 C18:0 chain [cytoplasm] + 0.396698 C26:0 chain [cytoplasm] + 0.680196 ceramide backbone [Golgi]

1321. ceramide-2 (C24) [Golgi] SLIME rxn
   ceramide-2 (C24) [Golgi] => 0.284483 C18:0 chain [cytoplasm] + 0.368644 C24:0 chain [cytoplasm] + 0.668141 ceramide backbone [Golgi]

1322. ceramide-2 (C26) [Golgi] SLIME rxn
   ceramide-2 (C26) [Golgi] => 0.284483 C18:0 chain [cytoplasm] + 0.396698 C26:0 chain [cytoplasm] + 0.696195 ceramide backbone [Golgi]

1323. ceramide-4 (C24) [Golgi] SLIME rxn
   ceramide-4 (C24) [Golgi] => 0.284483 C18:0 chain [cytoplasm] + 0.368644 C24:0 chain [cytoplasm] + 0.70014 ceramide backbone [Golgi]

1324. ceramide-4 (C26) [Golgi] SLIME rxn
   ceramide-4 (C26) [Golgi] => 0.284483 C18:0 chain [cytoplasm] + 0.396698 C26:0 chain [cytoplasm] + 0.728194 ceramide backbone [Golgi]

1325. phytosphingosine [endoplasmic reticulum] SLIME rxn
   phytosphingosine [endoplasmic reticulum] => 0.284483 C18:0 chain [cytoplasm] + 0.317513 long-chain base backbone [endoplasmic reticulum]

1326. long-chain base transport
   long-chain base backbone [endoplasmic reticulum] => long-chain base backbone [cytoplasm]

1327. phytosphingosine 1-phosphate [endoplasmic reticulum] SLIME rxn
   phytosphingosine 1-phosphate [endoplasmic reticulum] => 0.284483 C18:0 chain [cytoplasm] + 0.397493 long-chain base phosphate backbone [endoplasmic reticulum]

1328. long-chain base phosphate transport
   long-chain base phosphate backbone [endoplasmic reticulum] => long-chain base phosphate backbone [cytoplasm]

1329. sphinganine [endoplasmic reticulum] SLIME rxn
   sphinganine [endoplasmic reticulum] => 0.284483 C18:0 chain [cytoplasm] + 0.302521 long-chain base backbone [endoplasmic reticulum]

1330. sphinganine 1-phosphate [endoplasmic reticulum] SLIME rxn
   sphinganine 1-phosphate [endoplasmic reticulum] => 0.284483 C18:0 chain [cytoplasm] + 0.380485 long-chain base phosphate backbone [endoplasmic reticulum]

1331. sn-2-acyl-1-lysophosphatidylinositol (16:1) [endoplasmic reticulum membrane] SLIME rxn
   sn-2-acyl-1-lysophosphatidylinositol (16:1) [endoplasmic reticulum membrane] => 0.254413 C16:1 chain [cytoplasm] + 0.564567 sn-2-acyl-1-lysophosphatidylinositol backbone [endoplasmic reticulum membrane]

1332. sn-2-acyl-1-lysophosphatidylinositol transport
   sn-2-acyl-1-lysophosphatidylinositol backbone [endoplasmic reticulum membrane] => sn-2-acyl-1-lysophosphatidylinositol backbone [cytoplasm]

1333. sn-2-acyl-1-lysophosphatidylinositol (18:1) [endoplasmic reticulum membrane] SLIME rxn
   sn-2-acyl-1-lysophosphatidylinositol (18:1) [endoplasmic reticulum membrane] => 0.282467 C18:1 chain [cytoplasm] + 0.592621 sn-2-acyl-1-lysophosphatidylinositol backbone [endoplasmic reticulum membrane]

1334. phosphatidylglycerol (1-16:0, 2-16:1) [mitochondrial membrane] SLIME rxn
   phosphatidylglycerol (1-16:0, 2-16:1) [mitochondrial membrane] => 0.256429 C16:0 chain [cytoplasm] + 0.254413 C16:1 chain [cytoplasm] + 0.720965 phosphatidylglycerol backbone [mitochondrial membrane]

1335. phosphatidylglycerol transport
   phosphatidylglycerol backbone [mitochondrial membrane] => phosphatidylglycerol backbone [cytoplasm]

1336. phosphatidylglycerol (1-16:1, 2-16:1) [mitochondrial membrane] SLIME rxn
   phosphatidylglycerol (1-16:1, 2-16:1) [mitochondrial membrane] => 0.508826 C16:1 chain [cytoplasm] + 0.71895 phosphatidylglycerol backbone [mitochondrial membrane]

1337. phosphatidylglycerol (1-18:0, 2-16:1) [mitochondrial membrane] SLIME rxn
   phosphatidylglycerol (1-18:0, 2-16:1) [mitochondrial membrane] => 0.284483 C18:0 chain [cytoplasm] + 0.254413 C16:1 chain [cytoplasm] + 0.749019 phosphatidylglycerol backbone [mitochondrial membrane]

1338. phosphatidylglycerol (1-18:1, 2-16:1) [mitochondrial membrane] SLIME rxn
   phosphatidylglycerol (1-18:1, 2-16:1) [mitochondrial membrane] => 0.254413 C16:1 chain [cytoplasm] + 0.282467 C18:1 chain [cytoplasm] + 0.747003 phosphatidylglycerol backbone [mitochondrial membrane]

1339. phosphatidylglycerol (1-16:0, 2-18:1) [mitochondrial membrane] SLIME rxn
   phosphatidylglycerol (1-16:0, 2-18:1) [mitochondrial membrane] => 0.256429 C16:0 chain [cytoplasm] + 0.282467 C18:1 chain [cytoplasm] + 0.749019 phosphatidylglycerol backbone [mitochondrial membrane]

1340. phosphatidylglycerol (1-16:1, 2-18:1) [mitochondrial membrane] SLIME rxn
   phosphatidylglycerol (1-16:1, 2-18:1) [mitochondrial membrane] => 0.254413 C16:1 chain [cytoplasm] + 0.282467 C18:1 chain [cytoplasm] + 0.747003 phosphatidylglycerol backbone [mitochondrial membrane]

1341. cardiolipin (1-16:0, 2-16:1, 3-16:0, 4-16:1) [mitochondrial membrane] SLIME rxn
   cardiolipin (1-16:0, 2-16:1, 3-16:0, 4-16:1) [mitochondrial membrane] => 0.512858 C16:0 chain [cytoplasm] + 0.508826 C16:1 chain [cytoplasm] + 1.35185 cardiolipin backbone [mitochondrial membrane]

1342. cardiolipin transport
   cardiolipin backbone [mitochondrial membrane] => cardiolipin backbone [cytoplasm]

1343. cardiolipin (1-16:0, 2-16:1, 3-16:1, 4-16:1) [mitochondrial membrane] SLIME rxn
   cardiolipin (1-16:0, 2-16:1, 3-16:1, 4-16:1) [mitochondrial membrane] => 0.256429 C16:0 chain [cytoplasm] + 0.763239 C16:1 chain [cytoplasm] + 1.34782 cardiolipin backbone [mitochondrial membrane]

1344. cardiolipin (1-16:0, 2-16:1, 3-18:0, 4-16:1) [mitochondrial membrane] SLIME rxn
   cardiolipin (1-16:0, 2-16:1, 3-18:0, 4-16:1) [mitochondrial membrane] => 0.284483 C18:0 chain [cytoplasm] + 0.256429 C16:0 chain [cytoplasm] + 0.508826 C16:1 chain [cytoplasm] + 1.37991 cardiolipin backbone [mitochondrial membrane]

1345. cardiolipin (1-16:0, 2-16:1, 3-18:1, 4-16:1) [mitochondrial membrane] SLIME rxn
   cardiolipin (1-16:0, 2-16:1, 3-18:1, 4-16:1) [mitochondrial membrane] => 0.256429 C16:0 chain [cytoplasm] + 0.508826 C16:1 chain [cytoplasm] + 0.282467 C18:1 chain [cytoplasm] + 1.37587 cardiolipin backbone [mitochondrial membrane]

1346. cardiolipin (1-16:0, 2-16:1, 3-16:0, 4-18:1) [mitochondrial membrane] SLIME rxn
   cardiolipin (1-16:0, 2-16:1, 3-16:0, 4-18:1) [mitochondrial membrane] => 0.512858 C16:0 chain [cytoplasm] + 0.254413 C16:1 chain [cytoplasm] + 0.282467 C18:1 chain [cytoplasm] + 1.37991 cardiolipin backbone [mitochondrial membrane]

1347. cardiolipin (1-16:0, 2-16:1, 3-16:1, 4-18:1) [mitochondrial membrane] SLIME rxn
   cardiolipin (1-16:0, 2-16:1, 3-16:1, 4-18:1) [mitochondrial membrane] => 0.256429 C16:0 chain [cytoplasm] + 0.508826 C16:1 chain [cytoplasm] + 0.282467 C18:1 chain [cytoplasm] + 1.37587 cardiolipin backbone [mitochondrial membrane]

1348. cardiolipin (1-16:1, 2-16:1, 3-16:0, 4-16:1) [mitochondrial membrane] SLIME rxn
   cardiolipin (1-16:1, 2-16:1, 3-16:0, 4-16:1) [mitochondrial membrane] => 0.256429 C16:0 chain [cytoplasm] + 0.763239 C16:1 chain [cytoplasm] + 1.34984 cardiolipin backbone [mitochondrial membrane]

1349. cardiolipin (1-16:1, 2-16:1, 3-16:1, 4-16:1) [mitochondrial membrane] SLIME rxn
   cardiolipin (1-16:1, 2-16:1, 3-16:1, 4-16:1) [mitochondrial membrane] => 1.01765 C16:1 chain [cytoplasm] + 1.3458 cardiolipin backbone [mitochondrial membrane]

1350. cardiolipin (1-16:1, 2-16:1, 3-18:0, 4-16:1) [mitochondrial membrane] SLIME rxn
   cardiolipin (1-16:1, 2-16:1, 3-18:0, 4-16:1) [mitochondrial membrane] => 0.284483 C18:0 chain [cytoplasm] + 0.763239 C16:1 chain [cytoplasm] + 1.37789 cardiolipin backbone [mitochondrial membrane]

1351. cardiolipin (1-16:1, 2-16:1, 3-18:1, 4-16:1) [mitochondrial membrane] SLIME rxn
   cardiolipin (1-16:1, 2-16:1, 3-18:1, 4-16:1) [mitochondrial membrane] => 0.763239 C16:1 chain [cytoplasm] + 0.282467 C18:1 chain [cytoplasm] + 1.37386 cardiolipin backbone [mitochondrial membrane]

1352. cardiolipin (1-16:1, 2-16:1, 3-16:0, 4-18:1) [mitochondrial membrane] SLIME rxn
   cardiolipin (1-16:1, 2-16:1, 3-16:0, 4-18:1) [mitochondrial membrane] => 0.256429 C16:0 chain [cytoplasm] + 0.508826 C16:1 chain [cytoplasm] + 0.282467 C18:1 chain [cytoplasm] + 1.37789 cardiolipin backbone [mitochondrial membrane]

1353. cardiolipin (1-16:1, 2-16:1, 3-16:1, 4-18:1) [mitochondrial membrane] SLIME rxn
   cardiolipin (1-16:1, 2-16:1, 3-16:1, 4-18:1) [mitochondrial membrane] => 0.763239 C16:1 chain [cytoplasm] + 0.282467 C18:1 chain [cytoplasm] + 1.37386 cardiolipin backbone [mitochondrial membrane]

1354. cardiolipin (1-18:0, 2-16:1, 3-16:0, 4-16:1) [mitochondrial membrane] SLIME rxn
   cardiolipin (1-18:0, 2-16:1, 3-16:0, 4-16:1) [mitochondrial membrane] => 0.284483 C18:0 chain [cytoplasm] + 0.256429 C16:0 chain [cytoplasm] + 0.508826 C16:1 chain [cytoplasm] + 1.37991 cardiolipin backbone [mitochondrial membrane]

1355. cardiolipin (1-18:0, 2-16:1, 3-16:1, 4-16:1) [mitochondrial membrane] SLIME rxn
   cardiolipin (1-18:0, 2-16:1, 3-16:1, 4-16:1) [mitochondrial membrane] => 0.284483 C18:0 chain [cytoplasm] + 0.763239 C16:1 chain [cytoplasm] + 1.37587 cardiolipin backbone [mitochondrial membrane]

1356. cardiolipin (1-18:0, 2-16:1, 3-18:0, 4-16:1) [mitochondrial membrane] SLIME rxn
   cardiolipin (1-18:0, 2-16:1, 3-18:0, 4-16:1) [mitochondrial membrane] => 0.568965 C18:0 chain [cytoplasm] + 0.508826 C16:1 chain [cytoplasm] + 1.40796 cardiolipin backbone [mitochondrial membrane]

1357. cardiolipin (1-18:0, 2-16:1, 3-18:1, 4-16:1) [mitochondrial membrane] SLIME rxn
   cardiolipin (1-18:0, 2-16:1, 3-18:1, 4-16:1) [mitochondrial membrane] => 0.284483 C18:0 chain [cytoplasm] + 0.508826 C16:1 chain [cytoplasm] + 0.282467 C18:1 chain [cytoplasm] + 1.40393 cardiolipin backbone [mitochondrial membrane]

1358. cardiolipin (1-18:0, 2-16:1, 3-16:0, 4-18:1) [mitochondrial membrane] SLIME rxn
   cardiolipin (1-18:0, 2-16:1, 3-16:0, 4-18:1) [mitochondrial membrane] => 0.284483 C18:0 chain [cytoplasm] + 0.256429 C16:0 chain [cytoplasm] + 0.254413 C16:1 chain [cytoplasm] + 0.282467 C18:1 chain [cytoplasm] + 1.40796 cardiolipin backbone [mitochondrial membrane]

1359. cardiolipin (1-18:0, 2-16:1, 3-16:1, 4-18:1) [mitochondrial membrane] SLIME rxn
   cardiolipin (1-18:0, 2-16:1, 3-16:1, 4-18:1) [mitochondrial membrane] => 0.284483 C18:0 chain [cytoplasm] + 0.508826 C16:1 chain [cytoplasm] + 0.282467 C18:1 chain [cytoplasm] + 1.40393 cardiolipin backbone [mitochondrial membrane]

1360. cardiolipin (1-18:1, 2-16:1, 3-16:0, 4-16:1) [mitochondrial membrane] SLIME rxn
   cardiolipin (1-18:1, 2-16:1, 3-16:0, 4-16:1) [mitochondrial membrane] => 0.256429 C16:0 chain [cytoplasm] + 0.508826 C16:1 chain [cytoplasm] + 0.282467 C18:1 chain [cytoplasm] + 1.37789 cardiolipin backbone [mitochondrial membrane]

1361. cardiolipin (1-18:1, 2-16:1, 3-16:1, 4-16:1) [mitochondrial membrane] SLIME rxn
   cardiolipin (1-18:1, 2-16:1, 3-16:1, 4-16:1) [mitochondrial membrane] => 0.763239 C16:1 chain [cytoplasm] + 0.282467 C18:1 chain [cytoplasm] + 1.37386 cardiolipin backbone [mitochondrial membrane]

1362. cardiolipin (1-18:1, 2-16:1, 3-18:0, 4-16:1) [mitochondrial membrane] SLIME rxn
   cardiolipin (1-18:1, 2-16:1, 3-18:0, 4-16:1) [mitochondrial membrane] => 0.284483 C18:0 chain [cytoplasm] + 0.508826 C16:1 chain [cytoplasm] + 0.282467 C18:1 chain [cytoplasm] + 1.40594 cardiolipin backbone [mitochondrial membrane]

1363. cardiolipin (1-18:1, 2-16:1, 3-18:1, 4-16:1) [mitochondrial membrane] SLIME rxn
   cardiolipin (1-18:1, 2-16:1, 3-18:1, 4-16:1) [mitochondrial membrane] => 0.508826 C16:1 chain [cytoplasm] + 0.564934 C18:1 chain [cytoplasm] + 1.40191 cardiolipin backbone [mitochondrial membrane]

1364. cardiolipin (1-18:1, 2-16:1, 3-16:0, 4-18:1) [mitochondrial membrane] SLIME rxn
   cardiolipin (1-18:1, 2-16:1, 3-16:0, 4-18:1) [mitochondrial membrane] => 0.256429 C16:0 chain [cytoplasm] + 0.254413 C16:1 chain [cytoplasm] + 0.564934 C18:1 chain [cytoplasm] + 1.40594 cardiolipin backbone [mitochondrial membrane]

1365. cardiolipin (1-18:1, 2-16:1, 3-16:1, 4-18:1) [mitochondrial membrane] SLIME rxn
   cardiolipin (1-18:1, 2-16:1, 3-16:1, 4-18:1) [mitochondrial membrane] => 0.508826 C16:1 chain [cytoplasm] + 0.564934 C18:1 chain [cytoplasm] + 1.40191 cardiolipin backbone [mitochondrial membrane]

1366. cardiolipin (1-16:0, 2-18:1, 3-16:0, 4-16:1) [mitochondrial membrane] SLIME rxn
   cardiolipin (1-16:0, 2-18:1, 3-16:0, 4-16:1) [mitochondrial membrane] => 0.512858 C16:0 chain [cytoplasm] + 0.254413 C16:1 chain [cytoplasm] + 0.282467 C18:1 chain [cytoplasm] + 1.37991 cardiolipin backbone [mitochondrial membrane]

1367. cardiolipin (1-16:0, 2-18:1, 3-16:1, 4-16:1) [mitochondrial membrane] SLIME rxn
   cardiolipin (1-16:0, 2-18:1, 3-16:1, 4-16:1) [mitochondrial membrane] => 0.256429 C16:0 chain [cytoplasm] + 0.508826 C16:1 chain [cytoplasm] + 0.282467 C18:1 chain [cytoplasm] + 1.37587 cardiolipin backbone [mitochondrial membrane]

1368. cardiolipin (1-16:0, 2-18:1, 3-18:0, 4-16:1) [mitochondrial membrane] SLIME rxn
   cardiolipin (1-16:0, 2-18:1, 3-18:0, 4-16:1) [mitochondrial membrane] => 0.284483 C18:0 chain [cytoplasm] + 0.256429 C16:0 chain [cytoplasm] + 0.254413 C16:1 chain [cytoplasm] + 0.282467 C18:1 chain [cytoplasm] + 1.40796 cardiolipin backbone [mitochondrial membrane]

1369. cardiolipin (1-16:0, 2-18:1, 3-18:1, 4-16:1) [mitochondrial membrane] SLIME rxn
   cardiolipin (1-16:0, 2-18:1, 3-18:1, 4-16:1) [mitochondrial membrane] => 0.256429 C16:0 chain [cytoplasm] + 0.254413 C16:1 chain [cytoplasm] + 0.564934 C18:1 chain [cytoplasm] + 1.40393 cardiolipin backbone [mitochondrial membrane]

1370. cardiolipin (1-16:0, 2-18:1, 3-16:0, 4-18:1) [mitochondrial membrane] SLIME rxn
   cardiolipin (1-16:0, 2-18:1, 3-16:0, 4-18:1) [mitochondrial membrane] => 0.512858 C16:0 chain [cytoplasm] + 0.564934 C18:1 chain [cytoplasm] + 1.40796 cardiolipin backbone [mitochondrial membrane]

1371. cardiolipin (1-16:0, 2-18:1, 3-16:1, 4-18:1) [mitochondrial membrane] SLIME rxn
   cardiolipin (1-16:0, 2-18:1, 3-16:1, 4-18:1) [mitochondrial membrane] => 0.256429 C16:0 chain [cytoplasm] + 0.254413 C16:1 chain [cytoplasm] + 0.564934 C18:1 chain [cytoplasm] + 1.40393 cardiolipin backbone [mitochondrial membrane]

1372. cardiolipin (1-16:1, 2-18:1, 3-16:0, 4-16:1) [mitochondrial membrane] SLIME rxn
   cardiolipin (1-16:1, 2-18:1, 3-16:0, 4-16:1) [mitochondrial membrane] => 0.256429 C16:0 chain [cytoplasm] + 0.508826 C16:1 chain [cytoplasm] + 0.282467 C18:1 chain [cytoplasm] + 1.37789 cardiolipin backbone [mitochondrial membrane]

1373. cardiolipin (1-16:1, 2-18:1, 3-16:1, 4-16:1) [mitochondrial membrane] SLIME rxn
   cardiolipin (1-16:1, 2-18:1, 3-16:1, 4-16:1) [mitochondrial membrane] => 0.763239 C16:1 chain [cytoplasm] + 0.282467 C18:1 chain [cytoplasm] + 1.37386 cardiolipin backbone [mitochondrial membrane]

1374. cardiolipin (1-16:1, 2-18:1, 3-18:0, 4-16:1) [mitochondrial membrane] SLIME rxn
   cardiolipin (1-16:1, 2-18:1, 3-18:0, 4-16:1) [mitochondrial membrane] => 0.284483 C18:0 chain [cytoplasm] + 0.508826 C16:1 chain [cytoplasm] + 0.282467 C18:1 chain [cytoplasm] + 1.40594 cardiolipin backbone [mitochondrial membrane]

1375. cardiolipin (1-16:1, 2-18:1, 3-18:1, 4-16:1) [mitochondrial membrane] SLIME rxn
   cardiolipin (1-16:1, 2-18:1, 3-18:1, 4-16:1) [mitochondrial membrane] => 0.508826 C16:1 chain [cytoplasm] + 0.564934 C18:1 chain [cytoplasm] + 1.40191 cardiolipin backbone [mitochondrial membrane]

1376. cardiolipin (1-16:1, 2-18:1, 3-16:0, 4-18:1) [mitochondrial membrane] SLIME rxn
   cardiolipin (1-16:1, 2-18:1, 3-16:0, 4-18:1) [mitochondrial membrane] => 0.256429 C16:0 chain [cytoplasm] + 0.254413 C16:1 chain [cytoplasm] + 0.564934 C18:1 chain [cytoplasm] + 1.40594 cardiolipin backbone [mitochondrial membrane]

1377. cardiolipin (1-16:1, 2-18:1, 3-16:1, 4-18:1) [mitochondrial membrane] SLIME rxn
   cardiolipin (1-16:1, 2-18:1, 3-16:1, 4-18:1) [mitochondrial membrane] => 0.508826 C16:1 chain [cytoplasm] + 0.564934 C18:1 chain [cytoplasm] + 1.40191 cardiolipin backbone [mitochondrial membrane]

1378. cardiolipin (1-18:1, 2-18:1, 3-16:0, 4-16:1) [mitochondrial membrane] SLIME rxn
   cardiolipin (1-18:1, 2-18:1, 3-16:0, 4-16:1) [mitochondrial membrane] => 0.256429 C16:0 chain [cytoplasm] + 0.254413 C16:1 chain [cytoplasm] + 0.564934 C18:1 chain [cytoplasm] + 1.40594 cardiolipin backbone [mitochondrial membrane]

1379. cardiolipin (1-18:1, 2-18:1, 3-16:1, 4-16:1) [mitochondrial membrane] SLIME rxn
   cardiolipin (1-18:1, 2-18:1, 3-16:1, 4-16:1) [mitochondrial membrane] => 0.508826 C16:1 chain [cytoplasm] + 0.564934 C18:1 chain [cytoplasm] + 1.40191 cardiolipin backbone [mitochondrial membrane]

1380. cardiolipin (1-18:1, 2-18:1, 3-18:0, 4-16:1) [mitochondrial membrane] SLIME rxn
   cardiolipin (1-18:1, 2-18:1, 3-18:0, 4-16:1) [mitochondrial membrane] => 0.284483 C18:0 chain [cytoplasm] + 0.254413 C16:1 chain [cytoplasm] + 0.564934 C18:1 chain [cytoplasm] + 1.434 cardiolipin backbone [mitochondrial membrane]

1381. cardiolipin (1-18:1, 2-18:1, 3-18:1, 4-16:1) [mitochondrial membrane] SLIME rxn
   cardiolipin (1-18:1, 2-18:1, 3-18:1, 4-16:1) [mitochondrial membrane] => 0.254413 C16:1 chain [cytoplasm] + 0.8474 C18:1 chain [cytoplasm] + 1.42997 cardiolipin backbone [mitochondrial membrane]

1382. cardiolipin (1-18:1, 2-18:1, 3-16:0, 4-18:1) [mitochondrial membrane] SLIME rxn
   cardiolipin (1-18:1, 2-18:1, 3-16:0, 4-18:1) [mitochondrial membrane] => 0.256429 C16:0 chain [cytoplasm] + 0.8474 C18:1 chain [cytoplasm] + 1.434 cardiolipin backbone [mitochondrial membrane]

1383. cardiolipin (1-18:1, 2-18:1, 3-16:1, 4-18:1) [mitochondrial membrane] SLIME rxn
   cardiolipin (1-18:1, 2-18:1, 3-16:1, 4-18:1) [mitochondrial membrane] => 0.254413 C16:1 chain [cytoplasm] + 0.8474 C18:1 chain [cytoplasm] + 1.42997 cardiolipin backbone [mitochondrial membrane]

1384. cardiolipin (1-16:0, 2-16:1, 3-18:1, 4-18:1) [mitochondrial membrane] SLIME rxn
   cardiolipin (1-16:0, 2-16:1, 3-18:1, 4-18:1) [mitochondrial membrane] => 0.256429 C16:0 chain [cytoplasm] + 0.254413 C16:1 chain [cytoplasm] + 0.564934 C18:1 chain [cytoplasm] + 1.40393 cardiolipin backbone [mitochondrial membrane]

1385. cardiolipin (1-16:1, 2-16:1, 3-18:1, 4-18:1) [mitochondrial membrane] SLIME rxn
   cardiolipin (1-16:1, 2-16:1, 3-18:1, 4-18:1) [mitochondrial membrane] => 0.508826 C16:1 chain [cytoplasm] + 0.564934 C18:1 chain [cytoplasm] + 1.40191 cardiolipin backbone [mitochondrial membrane]

1386. cardiolipin (1-18:0, 2-16:1, 3-18:1, 4-18:1) [mitochondrial membrane] SLIME rxn
   cardiolipin (1-18:0, 2-16:1, 3-18:1, 4-18:1) [mitochondrial membrane] => 0.284483 C18:0 chain [cytoplasm] + 0.254413 C16:1 chain [cytoplasm] + 0.564934 C18:1 chain [cytoplasm] + 1.43198 cardiolipin backbone [mitochondrial membrane]

1387. cardiolipin (1-18:1, 2-16:1, 3-18:1, 4-18:1) [mitochondrial membrane] SLIME rxn
   cardiolipin (1-18:1, 2-16:1, 3-18:1, 4-18:1) [mitochondrial membrane] => 0.254413 C16:1 chain [cytoplasm] + 0.8474 C18:1 chain [cytoplasm] + 1.42997 cardiolipin backbone [mitochondrial membrane]

1388. cardiolipin (1-16:0, 2-18:1, 3-18:1, 4-18:1) [mitochondrial membrane] SLIME rxn
   cardiolipin (1-16:0, 2-18:1, 3-18:1, 4-18:1) [mitochondrial membrane] => 0.256429 C16:0 chain [cytoplasm] + 0.8474 C18:1 chain [cytoplasm] + 1.43198 cardiolipin backbone [mitochondrial membrane]

1389. cardiolipin (1-16:1, 2-18:1, 3-18:1, 4-18:1) [mitochondrial membrane] SLIME rxn
   cardiolipin (1-16:1, 2-18:1, 3-18:1, 4-18:1) [mitochondrial membrane] => 0.254413 C16:1 chain [cytoplasm] + 0.8474 C18:1 chain [cytoplasm] + 1.42997 cardiolipin backbone [mitochondrial membrane]

1390. P-type cation-transporting ATPase (EC 3.6.3.3) (Cadmium resistance protein 2) (Cadmium-translocating P-type ATPase) (Cd(2+)-exporting ATPase)
   H2O [cytoplasm] + ATP [cytoplasm] + cadmium(2+) [cytoplasm] => H+ [cytoplasm] + phosphate [cytoplasm] + ADP [cytoplasm] + cadmium(2+) [extracellular]
   Genes: PCA1

1391. Sodium transport ATPase 5 (EC 3.6.3.7)
   H2O [cytoplasm] + ATP [cytoplasm] + sodium [cytoplasm] => H+ [cytoplasm] + phosphate [cytoplasm] + ADP [cytoplasm] + sodium [extracellular]
   Genes: ENA5

1392. Sodium transport ATPase 5 (EC 3.6.3.7)
   H2O [cytoplasm] + ATP [cytoplasm] + sodium [cytoplasm] => H+ [cytoplasm] + phosphate [cytoplasm] + ADP [cytoplasm] + sodium [extracellular]
   Genes: ENA2

1393. Sodium transport ATPase 5 (EC 3.6.3.7)
   H2O [cytoplasm] + ATP [cytoplasm] + sodium [cytoplasm] => H+ [cytoplasm] + phosphate [cytoplasm] + ADP [cytoplasm] + sodium [extracellular]
   Genes: ENA1

1394. Probable phospholipid-transporting ATPase DNF3 (EC 3.6.3.1) (Aminophospholipid translocase) (APT) (Phospholipid translocase) (PLT)
   H2O [endoplasmic reticulum membrane] + ATP [endoplasmic reticulum membrane] + phospholipid [endoplasmic reticulum membrane] => H+ [endoplasmic reticulum membrane] + phosphate [endoplasmic reticulum membrane] + phospholipid [Golgi membrane] + ADP [endoplasmic reticulum membrane]
   Genes: DNF3

1395. glycerol 2-phosphate(2-) transport
   glycerol 2-phosphate(2-) [extracellular] <=> glycerol 2-phosphate(2-) [cytoplasm]

1396. L-Threonine phosphate transport in via proton symport
   H+ [extracellular] + O-phospho-L-threonine [extracellular] <=> H+ [cytoplasm] + O-phospho-L-threonine [cytoplasm]

1397. Guanosine transport via proton symport
   H+ [extracellular] + guanosine 2'-monophosphate [extracellular] <=> H+ [cytoplasm] + guanosine 2'-monophosphate [cytoplasm]

1398. Guanosine transport via proton symport(for 3'-GMP)
   H+ [extracellular] + 3'-GMP [extracellular] <=> H+ [cytoplasm] + 3'-GMP [cytoplasm]

1399. 2-Phosphoglycolate transport in/out via proton symport
   H+ [extracellular] + 2-phosphoglycolate [extracellular] <=> H+ [cytoplasm] + 2-phosphoglycolate [cytoplasm]

1400. cysteamine S-phosphate transport via proton symport
   cysteamine S-phosphate [extracellular] <=> cysteamine S-phosphate [cytoplasm]

1401. 2-aminobutyrate transport
   H+ [extracellular] + 2-aminobutanoate [extracellular] <=> H+ [cytoplasm] + 2-aminobutanoate [cytoplasm]

1402. Uridine 2'-phosphate transport in via proton symport
   H+ [extracellular] + uridine 2'-phosphate [extracellular] <=> H+ [cytoplasm] + uridine 2'-phosphate [cytoplasm]

1403. 3'-UMP transport in via proton symport
   H+ [extracellular] + 3'-UMP [extracellular] <=> H+ [cytoplasm] + 3'-UMP [cytoplasm]

1404. N-phosphocreatine transport
   H+ [extracellular] + N-phosphocreatine [extracellular] <=> H+ [cytoplasm] + N-phosphocreatine [cytoplasm]

1405. creatinine transport
   H+ [extracellular] + creatinine [extracellular] <=> H+ [cytoplasm] + creatinine [cytoplasm]

1406. L-arginine phosphate transport in/out via proton symport
   H+ [extracellular] + N(omega)-phospho-L-arginine [extracellular] <=> H+ [cytoplasm] + N(omega)-phospho-L-arginine [cytoplasm]

1407. Tripolyphosphate transport in via proton symport
   H+ [extracellular] + triphosphate [extracellular] <=> H+ [cytoplasm] + triphosphate [cytoplasm]

1408. Cytidine- 2'- Monophosphate transport in via proton symport
   H+ [extracellular] + cytidine 2'-phosphate [extracellular] <=> H+ [cytoplasm] + cytidine 2'-phosphate [cytoplasm]

1409. 2',3'-Cyclic UMP transport in via proton symport
   H+ [extracellular] + 2',3'-cyclic UMP [extracellular] <=> H+ [cytoplasm] + 2',3'-cyclic UMP [cytoplasm]

1410. 3-Sulfino-L-alanine transport via proton antiport
   H+ [extracellular] + 3-sulfino-L-alanine [extracellular] <=> H+ [cytoplasm] + 3-sulfino-L-alanine [cytoplasm]